Fatty acid synthesis in Staphylococcus epidermidis NIH051668
Subsystem of AGORA2 Staphylococcus epidermidis NIH051668, a genome-scale metabolic model of Staphylococcus epidermidis NIH051668, version 2.01. It holds 120 reactions and 13 genes.

reaction | equation | compartment | EC | gene rule | PMID
3OAS2M3: 2-methylpropionyl-ACPmalonyl-[acyl-carrier-protein] C-acyltransferase (decarboxylating) | 2-methylpropionyl-ACP,isobutyryl-ACP + H+ + Malonyl-[acyl-carrier protein] -> 4-methyl-3-oxo-pentanoyl-ACP + acyl carrier protein + CO2 | cytosol | 2.3.1.41 | HMPREF1386_RS10790 and HMPREF1386_RS10795 | -
3OAR4M5: 4-methyl-3-oxo-pentanoyl-ACPNADP+ oxidoreductase | 4-methyl-3-oxo-pentanoyl-ACP + H+ + NADPH <-> 4-methyl-3-hydroxy-pentanoyl-ACP + NADP+ | cytosol | 1.1.1.100 | HMPREF1386_RS12425 or HMPREF1386_RS09730 | -
3OAS3M4: 3-methylbutanoyl-ACPmalonyl-[acyl-carrier-protein] C-acyltransferase (decarboxylating) | 3-methylbutanoyl-ACP,isovaleryl-ACP + H+ + Malonyl-[acyl-carrier protein] -> 5-methyl-3-oxo-hexanoyl-ACP + acyl carrier protein + CO2 | cytosol | 2.3.1.41 | HMPREF1386_RS10795 and HMPREF1386_RS10790 | -
3OAR5M6: 5-methyl-3-oxo-hexanoyl-ACPNADP+ oxidoreductase | 5-methyl-3-oxo-hexanoyl-ACP + H+ + NADPH <-> 5-methyl-3-hydroxy-hexanoyl-ACP + NADP+ | cytosol | 1.1.1.100 | HMPREF1386_RS12425 or HMPREF1386_RS09730 | -
3HAD5M6: 5-methyl-3-hydroxy-hexanoyl-ACP hydro-lyase | 5-methyl-3-hydroxy-hexanoyl-ACP -> 5-methyl-trans-hex-2-enoyl-ACP + H2O | cytosol | 4.2.1.59 | - | -
EAR5M6x: 5-methyl-trans-hex-2-enoyl-ACPNAD+ oxidoreductase (A-specific) | 5-methyl-trans-hex-2-enoyl-ACP + H+ + NADH -> 5-methyl-hexanoyl-ACP + NAD+ | cytosol | 1.3.1.9 | HMPREF1386_RS10655 | -
3OAS5M6: 5-methyl-hexanoyl-ACPmalonyl-[acyl-carrier-protein] C-acyltransferase (decarboxylating) | 5-methyl-hexanoyl-ACP + H+ + Malonyl-[acyl-carrier protein] -> 7-methyl-3-oxo-octanoyl-ACP + acyl carrier protein + CO2 | cytosol | 2.3.1.41 | HMPREF1386_RS10795 and HMPREF1386_RS10790 | -
3OAR7M8: 7-methyl-3-oxo-octanoyl-ACPNADP+ oxidoreductase | 7-methyl-3-oxo-octanoyl-ACP + H+ + NADPH <-> 7-methyl-3-hydroxy-octanoyl-ACP + NADP+ | cytosol | 1.1.1.100 | HMPREF1386_RS12425 or HMPREF1386_RS09730 | -
3HAD7M8: 7-methyl-3-hydroxy-octanoyl-ACP hydro-lyase | 7-methyl-3-hydroxy-octanoyl-ACP -> 7-methyl-trans-oct-2-enoyl-ACP + H2O | cytosol | 4.2.1.59 | - | -
EAR7M8x: 7-methyl-trans-oct-2-enoyl-ACPNAD+ oxidoreductase (A-specific) | 7-methyl-trans-oct-2-enoyl-ACP + H+ + NADH -> 7-methyl-octanoyl-ACP + NAD+ | cytosol | 1.3.1.9 | HMPREF1386_RS10655 | -
3OAS7M8: 7-methyl-octanoyl-ACPmalonyl-[acyl-carrier-protein] C-acyltransferase (decarboxylating) | 7-methyl-octanoyl-ACP + H+ + Malonyl-[acyl-carrier protein] -> 9-methyl-3-oxo-decanoyl-ACP + acyl carrier protein + CO2 | cytosol | 2.3.1.41 | HMPREF1386_RS10790 and HMPREF1386_RS10795 | -
3OAR9M10: 9-methyl-3-oxo-decanoyl-ACPNADP+ oxidoreductase | 9-methyl-3-oxo-decanoyl-ACP + H+ + NADPH <-> 9-methyl-3-hydroxy-decanoyl-ACP + NADP+ | cytosol | 1.1.1.100 | HMPREF1386_RS12425 or HMPREF1386_RS09730 | -
3HAD9M10: 9-methyl-3-hydroxy-decanoyl-ACP hydro-lyase | 9-methyl-3-hydroxy-decanoyl-ACP -> 9-methyl-trans-dec-2-enoyl-ACP + H2O | cytosol | 4.2.1.59 | - | -
EAR9M10x: 9-methyl-trans-dec-2-enoyl-ACPNAD+ oxidoreductase (A-specific) | 9-methyl-trans-dec-2-enoyl-ACP + H+ + NADH -> 9-methyl-decanoyl-ACP + NAD+ | cytosol | 1.3.1.9 | HMPREF1386_RS10655 | -
3OAS9M10: 9-methyl-decanoyl-ACPmalonyl-[acyl-carrier-protein] C-acyltransferase (decarboxylating) | 9-methyl-decanoyl-ACP + H+ + Malonyl-[acyl-carrier protein] -> 11-methyl-3-oxo-dodecanoyl-ACP + acyl carrier protein + CO2 | cytosol | 2.3.1.41 | HMPREF1386_RS10790 and HMPREF1386_RS10795 | -
3OAR11M12: 11-methyl-3-oxo-dodecanoyl-ACPNADP+ oxidoreductase | 11-methyl-3-oxo-dodecanoyl-ACP + H+ + NADPH <-> 11-methyl-3-hydroxy-dodecanoyl-ACP + NADP+ | cytosol | 1.1.1.100 | HMPREF1386_RS09730 or HMPREF1386_RS12425 | -
3HAD11M12: 11-methyl-3-hydroxy-dodecanoyl-ACP hydro-lyase | 11-methyl-3-hydroxy-dodecanoyl-ACP -> 11-methyl-trans-dodec-2-enoyl-ACP + H2O | cytosol | 4.2.1.59 | - | -
EAR11M12x: 11-methyl-trans-dodec-2-enoyl-ACPNAD+ oxidoreductase (A-specific) | 11-methyl-trans-dodec-2-enoyl-ACP + H+ + NADH -> 11-methyl-dodecanoyl-ACP + NAD+ | cytosol | 1.3.1.9 | HMPREF1386_RS10655 | -
3OAS11M12: 11-methyl-dodecanoyl-ACPmalonyl-[acyl-carrier-protein] C-acyltransferase (decarboxylating) | 11-methyl-dodecanoyl-ACP + H+ + Malonyl-[acyl-carrier protein] -> 13-methyl-3-oxo-tetra-decanoyl-ACP + acyl carrier protein + CO2 | cytosol | 2.3.1.41 | HMPREF1386_RS10795 and HMPREF1386_RS10790 | -
3OAR13M14: 13-methyl-3-oxo-tetra-decanoyl-ACPNADP+ oxidoreductase | 13-methyl-3-oxo-tetra-decanoyl-ACP + H+ + NADPH <-> 13-methyl-3-hydroxy-tetra-decanoyl-ACP + NADP+ | cytosol | 1.1.1.100 | HMPREF1386_RS12425 or HMPREF1386_RS09730 | -
3HAD13M14: 13-methyl-3-hydroxy-tetra-decanoyl-ACP hydro-lyase | 13-methyl-3-hydroxy-tetra-decanoyl-ACP -> 13-methyl-trans-tetra-dec-2-enoyl-ACP + H2O | cytosol | 4.2.1.59 | - | -
EAR13M14x: 13-methyl-trans-tetra-dec-2-enoyl-ACPNAD+ oxidoreductase (A-specific) | 13-methyl-trans-tetra-dec-2-enoyl-ACP + H+ + NADH -> 13-methyl-tetra-decanoyl-ACP + NAD+ | cytosol | 1.3.1.9 | HMPREF1386_RS10655 | -
3OAS13M14: 13-methyl-tetra-decanoyl-ACPmalonyl-[acyl-carrier-protein] C-acyltransferase (decarboxylating) | 13-methyl-tetra-decanoyl-ACP + H+ + Malonyl-[acyl-carrier protein] -> 15-methyl-3-oxo-hexa-decanoyl-ACP + acyl carrier protein + CO2 | cytosol | 2.3.1.41 | HMPREF1386_RS10795 and HMPREF1386_RS10790 | -
3OAR15M16: 15-methyl-3-oxo-hexa-decanoyl-ACPNADP+ oxidoreductase | 15-methyl-3-oxo-hexa-decanoyl-ACP + H+ + NADPH <-> 15-methyl-3-hydroxy-hexa-decanoyl-ACP + NADP+ | cytosol | 1.1.1.100 | HMPREF1386_RS12425 or HMPREF1386_RS09730 | -
3HAD15M16: 15-methyl-3-hydroxy-hexa-decanoyl-ACP hydro-lyase | 15-methyl-3-hydroxy-hexa-decanoyl-ACP -> 15-methyl-trans-hexa-dec-2-enoyl-ACP + H2O | cytosol | 4.2.1.59 | - | -
EAR15M16x: 15-methyl-trans-hexa-dec-2-enoyl-ACPNAD+ oxidoreductase (A-specific) | 15-methyl-trans-hexa-dec-2-enoyl-ACP + H+ + NADH -> 15-methyl-hexa-decanoyl-ACP + NAD+ | cytosol | 1.3.1.9 | HMPREF1386_RS10655 | -
3OAS4M3O6: 4-methyl-3-oxo-hexanoyl-ACPmalonyl-[acyl-carrier-protein] C-acyltransferase (decarboxylating) | 2-methylbutanoyl-ACP,2-methylbutyryl-ACP + H+ + Malonyl-[acyl-carrier protein] -> 4-methyl-3-oxo-hexanoyl-ACP + acyl carrier protein + CO2 | cytosol | 2.3.1.41 | HMPREF1386_RS10795 and HMPREF1386_RS10790 | -
3OAR4M6: 4-methyl-3-oxo-hexanoyl-ACPNADP+ oxidoreductase | 4-methyl-3-oxo-hexanoyl-ACP + H+ + NADPH <-> 4-methyl-3-hydroxy-hexanoyl-ACP + NADP+ | cytosol | 1.1.1.100 | HMPREF1386_RS12425 or HMPREF1386_RS09730 | -
3HAD4M6: 4-methyl-3-hydroxy-hexanoyl-ACP hydro-lyase | 4-methyl-3-hydroxy-hexanoyl-ACP -> 4-methyl-trans-hex-2-enoyl-ACP + H2O | cytosol | 4.2.1.59 | - | -
EAR4M6x: 4-methyl-trans-hex-2-enoyl-ACPNAD+ oxidoreductase (A-specific) | 4-methyl-trans-hex-2-enoyl-ACP + H+ + NADH -> 4-methyl-hexanoyl-ACP + NAD+ | cytosol | 1.3.1.9 | HMPREF1386_RS10655 | -
3OAS4M6: 4-methyl-hexanoyl-ACPmalonyl-[acyl-carrier-protein] C-acyltransferase (decarboxylating) | 4-methyl-hexanoyl-ACP + H+ + Malonyl-[acyl-carrier protein] -> 6-methyl-3-oxo-octanoyl-ACP + acyl carrier protein + CO2 | cytosol | 2.3.1.41 | HMPREF1386_RS10790 and HMPREF1386_RS10795 | -
3OAR6M8: 6-methyl-3-oxo-octanoyl-ACPNADP+ oxidoreductase | 6-methyl-3-oxo-octanoyl-ACP + H+ + NADPH <-> 6-methyl-3-hydroxy-octanoyl-ACP + NADP+ | cytosol | 1.1.1.100 | HMPREF1386_RS09730 or HMPREF1386_RS12425 | -
3HAD6M8: 6-methyl-3-hydroxy-octanoyl-ACP hydro-lyase | 6-methyl-3-hydroxy-octanoyl-ACP -> 6-methyl-trans-oct-2-enoyl-ACP + H2O | cytosol | 4.2.1.59 | - | -
EAR6M8x: 6-methyl-trans-oct-2-enoyl-ACPNAD+ oxidoreductase (A-specific) | 6-methyl-trans-oct-2-enoyl-ACP + H+ + NADH -> 6-methyl-octanoyl-ACP + NAD+ | cytosol | 1.3.1.9 | HMPREF1386_RS10655 | -
3OAS6M8: 6-methyl-octanoyl-ACPmalonyl-[acyl-carrier-protein] C-acyltransferase (decarboxylating) | 6-methyl-octanoyl-ACP + H+ + Malonyl-[acyl-carrier protein] -> 8-methyl-3-oxo-decanoyl-ACP + acyl carrier protein + CO2 | cytosol | 2.3.1.41 | HMPREF1386_RS10790 and HMPREF1386_RS10795 | -
3OAR8M10: 8-methyl-3-oxo-decanoyl-ACPNADP+ oxidoreductase | 8-methyl-3-oxo-decanoyl-ACP + H+ + NADPH <-> 8-methyl-3-hydroxy-decanoyl-ACP + NADP+ | cytosol | 1.1.1.100 | HMPREF1386_RS12425 or HMPREF1386_RS09730 | -
3HAD8M10: 8-methyl-3-hydroxy-decanoyl-ACP hydro-lyase | 8-methyl-3-hydroxy-decanoyl-ACP -> 8-methyl-trans-dec-2-enoyl-ACP + H2O | cytosol | 4.2.1.59 | - | -
EAR8M10x: 8-methyl-trans-dec-2-enoyl-ACPNAD+ oxidoreductase (A-specific) | 8-methyl-trans-dec-2-enoyl-ACP + H+ + NADH -> 8-methyl-decanoyl-ACP + NAD+ | cytosol | 1.3.1.9 | HMPREF1386_RS10655 | -
3OAS8M10: 8-methyl-decanoyl-ACPmalonyl-[acyl-carrier-protein] C-acyltransferase (decarboxylating) | 8-methyl-decanoyl-ACP + H+ + Malonyl-[acyl-carrier protein] -> 10-methyl-3-oxo-dodecanoyl-ACP + acyl carrier protein + CO2 | cytosol | 2.3.1.41 | HMPREF1386_RS10790 and HMPREF1386_RS10795 | -
3OAR10M12: 10-methyl-3-oxo-dodecanoyl-ACPNADP+ oxidoreductase | 10-methyl-3-oxo-dodecanoyl-ACP + H+ + NADPH <-> 10-methyl-3-hydroxy-dodecanoyl-ACP + NADP+ | cytosol | 1.1.1.100 | HMPREF1386_RS09730 or HMPREF1386_RS12425 | -
3HAD10M12: 10-methyl-3-hydroxy-dodecanoyl-ACP hydro-lyase | 10-methyl-3-hydroxy-dodecanoyl-ACP -> 10-methyl-trans-dodec-2-enoyl-ACP + H2O | cytosol | 4.2.1.59 | - | -
EAR10M12x: 10-methyl-trans-dodec-2-enoyl-ACPNAD+ oxidoreductase (A-specific) | 10-methyl-trans-dodec-2-enoyl-ACP + H+ + NADH -> 10-methyl-dodecanoyl-ACP + NAD+ | cytosol | 1.3.1.9 | HMPREF1386_RS10655 | -
3OAS10M12: 10-methyl-dodecanoyl-ACPmalonyl-[acyl-carrier-protein] C-acyltransferase (decarboxylating) | 10-methyl-dodecanoyl-ACP + H+ + Malonyl-[acyl-carrier protein] -> 12-methyl-3-oxo-tetra-decanoyl-ACP + acyl carrier protein + CO2 | cytosol | 2.3.1.41 | HMPREF1386_RS10795 and HMPREF1386_RS10790 | -
3OAR12M14: 12-methyl-3-oxo-tetra-decanoyl-ACPNADP+ oxidoreductase | 12-methyl-3-oxo-tetra-decanoyl-ACP + H+ + NADPH <-> 12-methyl-3-hydroxy-tetra-decanoyl-ACP + NADP+ | cytosol | 1.1.1.100 | HMPREF1386_RS12425 or HMPREF1386_RS09730 | -
3HAD12M14: 12-methyl-3-hydroxy-tetra-decanoyl-ACP hydro-lyase | 12-methyl-3-hydroxy-tetra-decanoyl-ACP -> 12-methyl-trans-tetra-dec-2-enoyl-ACP + H2O | cytosol | 4.2.1.59 | - | -
EAR12M14x: 12-methyl-trans-tetra-dec-2-enoyl-ACPNAD+ oxidoreductase (A-specific) | 12-methyl-trans-tetra-dec-2-enoyl-ACP + H+ + NADH -> 12-methyl-tetra-decanoyl-ACP + NAD+ | cytosol | 1.3.1.9 | HMPREF1386_RS10655 | -
3OAS12M14: 12-methyl-tetra-decanoyl-ACPmalonyl-[acyl-carrier-protein] C-acyltransferase (decarboxylating) | 12-methyl-tetra-decanoyl-ACP + H+ + Malonyl-[acyl-carrier protein] -> 14-methyl-3-oxo-hexa-decanoyl-ACP + acyl carrier protein + CO2 | cytosol | 2.3.1.41 | HMPREF1386_RS10795 and HMPREF1386_RS10790 | -
3OAR14M16: 14-methyl-3-oxo-hexa-decanoyl-ACPNADP+ oxidoreductase | 14-methyl-3-oxo-hexa-decanoyl-ACP + H+ + NADPH <-> 14-methyl-3-hydroxy-hexa-decanoyl-ACP + NADP+ | cytosol | 1.1.1.100 | HMPREF1386_RS12425 or HMPREF1386_RS09730 | -
3HAD14M16: 14-methyl-3-hydroxy-hexa-decanoyl-ACP hydro-lyase | 14-methyl-3-hydroxy-hexa-decanoyl-ACP -> 14-methyl-trans-hexa-dec-2-enoyl-ACP + H2O | cytosol | 4.2.1.59 | - | -
EAR14M16x: 14-methyl-trans-hexa-dec-2-enoyl-ACPNAD+ oxidoreductase (A-specific) | 14-methyl-trans-hexa-dec-2-enoyl-ACP + H+ + NADH -> 14-methyl-hexa-decanoyl-ACP + NAD+ | cytosol | 1.3.1.9 | HMPREF1386_RS10655 | -
EAR10M11x: 10-methyl-trans-undec-2-enoyl-ACPNAD+ oxidoreductase (A-specific) | 10-methyl-trans-undec-2-enoyl-ACP + H+ + NADH -> 10-methyl-undecanoyl-ACP + NAD+ | cytosol | 1.3.1.9 | HMPREF1386_RS10655 | -
3OAS10M11: 10-methyl-undecanoyl-ACPmalonyl-[acyl-carrier-protein] C-acyltransferase (decarboxylating) | 10-methyl-undecanoyl-ACP + H+ + Malonyl-[acyl-carrier protein] -> 12-methyl-3-oxo-tridecanoyl-ACP + acyl carrier protein + CO2 | cytosol | 2.3.1.41 | HMPREF1386_RS10790 and HMPREF1386_RS10795 | -
3OAR12M13: 12-methyl-3-oxo-tridecanoyl-ACPNADP+ oxidoreductase | 12-methyl-3-oxo-tridecanoyl-ACP + H+ + NADPH <-> 12-methyl-3-hydroxy-tridecanoyl-ACP + NADP+ | cytosol | 1.1.1.100 | HMPREF1386_RS12425 or HMPREF1386_RS09730 | -
EAR12M13x: 12-methyl-trans-tridec-2-enoyl-ACPNAD+ oxidoreductase (A-specific) | 12-methyl-trans-tridec-2-enoyl-ACP + H+ + NADH -> 12-methyl-tridecanoyl-ACP + NAD+ | cytosol | 1.3.1.9 | HMPREF1386_RS10655 | -
3OAS12M13: 12-methyl-tridecanoyl-ACPmalonyl-[acyl-carrier-protein] C-acyltransferase (decarboxylating) | 12-methyl-tridecanoyl-ACP + H+ + Malonyl-[acyl-carrier protein] -> 14-methyl-3-oxo-pentadecanoyl-ACP + acyl carrier protein + CO2 | cytosol | 2.3.1.41 | HMPREF1386_RS10790 and HMPREF1386_RS10795 | -
3OAR14M15: 14-methyl-3-oxo-pentadecanoyl-ACPNADP+ oxidoreductase | 14-methyl-3-oxo-pentadecanoyl-ACP + H+ + NADPH <-> 14-methyl-3-hydroxy-pentadecanoyl-ACP + NADP+ | cytosol | 1.1.1.100 | HMPREF1386_RS09730 or HMPREF1386_RS12425 | -
EAR14M15x: 14-methyl-trans-pentadec-2-enoyl-ACPNAD+ oxidoreductase (A-specific) | 14-methyl-trans-pentadec-2-enoyl-ACP + H+ + NADH -> 14-methyl-pentadecanoyl-ACP + NAD+ | cytosol | 1.3.1.9 | HMPREF1386_RS10655 | -
EAR4M5x: 4-methyl-trans-pent-2-enoyl-ACPNAD+ oxidoreductase (A-specific) | 4-methyl-trans-pent-2-enoyl-ACP + H+ + NADH -> 4-methyl-pentanoyl-ACP + NAD+ | cytosol | 1.3.1.9 | HMPREF1386_RS10655 | -
3OAS4M5: 4-methyl-pentanoyl-ACPmalonyl-[acyl-carrier-protein] C-acyltransferase (decarboxylating) | 4-methyl-pentanoyl-ACP + H+ + Malonyl-[acyl-carrier protein] -> 6-methyl-3-oxo-heptanoyl-ACP + acyl carrier protein + CO2 | cytosol | 2.3.1.41 | HMPREF1386_RS10795 and HMPREF1386_RS10790 | -
3OAR6M7: 6-methyl-3-oxo-heptanoyl-ACPNADP+ oxidoreductase | 6-methyl-3-oxo-heptanoyl-ACP + H+ + NADPH <-> 6-methyl-3-hydroxy-heptanoyl-ACP + NADP+ | cytosol | 1.1.1.100 | HMPREF1386_RS09730 or HMPREF1386_RS12425 | -
EAR6M7x: 6-methyl-trans-hept-2-enoyl-ACPNAD+ oxidoreductase (A-specific) | 6-methyl-trans-hept-2-enoyl-ACP + H+ + NADH -> 6-methyl-heptanoyl-ACP + NAD+ | cytosol | 1.3.1.9 | HMPREF1386_RS10655 | -
3OAS6M7: 6-methyl-heptanoyl-ACPmalonyl-[acyl-carrier-protein] C-acyltransferase (decarboxylating) | 6-methyl-heptanoyl-ACP + H+ + Malonyl-[acyl-carrier protein] -> 8-methyl-3-oxo-nonanoyl-ACP + acyl carrier protein + CO2 | cytosol | 2.3.1.41 | HMPREF1386_RS10790 and HMPREF1386_RS10795 | -
3OAR8M9: 8-methyl-3-oxo-nonanoyl-ACPNADP+ oxidoreductase | 8-methyl-3-oxo-nonanoyl-ACP + H+ + NADPH <-> 8-methyl-3-hydroxy-nonanoyl-ACP + NADP+ | cytosol | 1.1.1.100 | HMPREF1386_RS12425 or HMPREF1386_RS09730 | -
EAR8M9x: 8-methyl-trans-non-2-enoyl-ACPNAD+ oxidoreductase (A-specific) | 8-methyl-trans-non-2-enoyl-ACP + H+ + NADH -> 8-methyl-nonanoyl-ACP + NAD+ | cytosol | 1.3.1.9 | HMPREF1386_RS10655 | -
3OAS8M9: 8-methyl-nonanoyl-ACPmalonyl-[acyl-carrier-protein] C-acyltransferase (decarboxylating) | 8-methyl-nonanoyl-ACP + H+ + Malonyl-[acyl-carrier protein] -> 10-methyl-3-oxo-undecanoyl-ACP + acyl carrier protein + CO2 | cytosol | 2.3.1.41 | HMPREF1386_RS10790 and HMPREF1386_RS10795 | -
3OAR10M11: 10-methyl-3-oxo-undecanoyl-ACPNADP+ oxidoreductase | 10-methyl-3-oxo-undecanoyl-ACP + H+ + NADPH <-> 10-methyl-3-hydroxy-undecanoyl-ACP + NADP+ | cytosol | 1.1.1.100 | HMPREF1386_RS12425 or HMPREF1386_RS09730 | -
ECOAH1R: 3-hydroxyacyl-CoA ((R)-3-hydroxybutanoyl-CoA) | (R)-3-hydroxybutanoyl-CoA(4-) <-> crotonoyl-CoA(4-) + H2O | cytosol | 4.2.1.55 | HMPREF1386_RS03755 | -
FACOAL140i: Fatty-Acid- Coenzyme A Ligase (Tetradecanoate) | ATP + CoA + tetradecanoate (n-C14:0) -> AMP + Diphosphate + Tetradecanoyl-CoA (n-C14:0CoA) | cytosol | 6.2.1.3 | HMPREF1386_RS03860 or EQW00_RS10915 [WP_002438725.1] or HMPREF1386_RS12355 | -
FACOAL160i: C160 Fatty Acid Activation | ATP + CoA + Hexadecanoate (n-C16:0) -> AMP + Palmitoyl-CoA (n-C16:0CoA) + Diphosphate | cytosol | 6.2.1.3 | HMPREF1386_RS03860 or EQW00_RS10915 [WP_002438725.1] or HMPREF1386_RS12355 | -
FACOAL161: Fatty-Acid- Coenzyme A Ligase (Hexadecenoate) | ATP + CoA + Hexadecenoate (n-C16:1) <-> AMP + Hexadecenoyl-CoA (n-C16:1CoA) + Diphosphate | cytosol | - | HMPREF1386_RS03860 or HMPREF1386_RS12355 or EQW00_RS10915 [WP_002438725.1] | -
FACOAL180i: C180 Fatty Acid Activation | ATP + CoA + octadecanoate (n-C18:0) -> AMP + Diphosphate + Stearoyl-CoA (n-C18:0CoA) | cytosol | 6.2.1.3 | HMPREF1386_RS03860 or EQW00_RS10915 [WP_002438725.1] or HMPREF1386_RS12355 | -
FACOAL181i: C181 Fatty Acid Activation | ATP + CoA + octadecenoate (n-C18:1) -> AMP + Octadecenoyl-CoA (n-C18:1CoA) + Diphosphate | cytosol | 6.2.1.3 | HMPREF1386_RS12355 or EQW00_RS10915 [WP_002438725.1] or HMPREF1386_RS03860 | -
FACOALAI15: fatty-acid--CoA ligase (ANTEISO15) | ATP + CoA + Fatty acid (Anteiso-C15:0) <-> fa4coa,Anteiso-C15:0 CoA Anteisopentadecanoyl-CoA + AMP + Diphosphate | cytosol | 6.2.1.3 | HMPREF1386_RS03860 or HMPREF1386_RS12355 or EQW00_RS10915 [WP_002438725.1] | -
FACOALAI17: fatty-acid--CoA ligase (ANTEISO17) | ATP + CoA + Fatty acid (Anteiso-C17:0) <-> fa12coa,Anteiso-C17:0 CoA Anteisoheptadecanoyl-CoA + AMP + Diphosphate | cytosol | 6.2.1.3 | HMPREF1386_RS03860 or HMPREF1386_RS12355 or EQW00_RS10915 [WP_002438725.1] | -
FACOALI14: fatty-acid--CoA ligase (ISO14) | ATP + CoA + Fatty acid (Iso-C14:0) <-> AMP + fa1coa,Iso-C14:0 CoA Isotetradecanoyl-CoA + Diphosphate | cytosol | 6.2.1.3 | HMPREF1386_RS03860 or HMPREF1386_RS12355 or EQW00_RS10915 [WP_002438725.1] | -
FACOALI15: fatty-acid--CoA ligase (ISO15) | ATP + CoA + Fatty acid (Iso-C15:0) <-> AMP + fa3coa,Iso-C15:0 CoA Isopentadecanoyl-CoA + Diphosphate | cytosol | 6.2.1.3 | HMPREF1386_RS03860 or EQW00_RS10915 [WP_002438725.1] or HMPREF1386_RS12355 | -
FACOALI16: fatty-acid--CoA ligase (ISO16) | ATP + CoA + Fatty acid (iso-C16:0) <-> AMP + fa6coa,Iso-C16:0 CoA Isohexadecanoyl-CoA + Diphosphate | cytosol | 6.2.1.3 | EQW00_RS10915 [WP_002438725.1] or HMPREF1386_RS12355 or HMPREF1386_RS03860 | -
FACOALI17: fatty-acid--CoA ligase (ISO17) | ATP + CoA + Fatty acid (Iso-C17:0) <-> AMP + fa11coa, Iso-C17:0 CoA Isoheptadecanoyl-CoA + Diphosphate | cytosol | 6.2.1.3 | HMPREF1386_RS03860 or HMPREF1386_RS12355 or EQW00_RS10915 [WP_002438725.1] | -
HACD1: 3-hydroxyacyl-CoA dehydrogenase (acetoacetyl-CoA) | Acetoacetyl-CoA + H+ + NADH <-> (S)-3-hydroxybutanoyl-CoA(4-) + NAD+ | cytosol | 1.1.1.35 | ((HMPREF1386_RS05565 or HMPREF1386_RS03750 or EQW00_RS03020 [WP_002438397.1]) and unknown gene) or (HMPREF1386_RS05565 or EQW00_RS03020 [WP_002438397.1] or HMPREF1386_RS03750) | -
HACD2: 3-hydroxyacyl-CoA dehydrogenase (3-oxohexanoyl-CoA) | 3-Oxohexanoyl-CoA + H+ + NADH <-> (S)-3-Hydroxyhexanoyl-CoA + NAD+ | cytosol | 1.1.1.35 | ((EQW00_RS03020 [WP_002438397.1] or HMPREF1386_RS03750 or HMPREF1386_RS05565) and unknown gene) or (HMPREF1386_RS05565 or EQW00_RS03020 [WP_002438397.1] or HMPREF1386_RS03750) | -
HACD3: 3-hydroxyacyl-CoA dehydrogenase (3-oxooctanoyl-CoA) | 3-Oxooctanoyl-CoA + H+ + NADH <-> (S)-3-Hydroxyoctanoyl-CoA + NAD+ | cytosol | 1.1.1.35 | (unknown gene and (HMPREF1386_RS03750 or EQW00_RS03020 [WP_002438397.1] or HMPREF1386_RS05565)) or (EQW00_RS03020 [WP_002438397.1] or HMPREF1386_RS03750 or HMPREF1386_RS05565) | -
HACD4: 3-hydroxyacyl-CoA dehydrogenase (3-oxodecanoyl-CoA) | 3-Oxodecanoyl-CoA + H+ + NADH <-> (S)-3-Hydroxydecanoyl-CoA + NAD+ | cytosol | 1.1.1.35 | ((HMPREF1386_RS05565 or EQW00_RS03020 [WP_002438397.1] or HMPREF1386_RS03750) and unknown gene) or (EQW00_RS03020 [WP_002438397.1] or HMPREF1386_RS03750 or HMPREF1386_RS05565) | -
HACD5: 3-hydroxyacyl-CoA dehydrogenase (3-oxododecanoyl-CoA) | 3-Oxododecanoyl-CoA + H+ + NADH <-> (S)-3-Hydroxydodecanoyl-CoA + NAD+ | cytosol | 1.1.1.35 | (unknown gene and (HMPREF1386_RS05565 or EQW00_RS03020 [WP_002438397.1] or HMPREF1386_RS03750)) or (HMPREF1386_RS05565 or HMPREF1386_RS03750 or EQW00_RS03020 [WP_002438397.1]) | -
HACD6: 3-hydroxyacyl-CoA dehydrogenase (3-oxotetradecanoyl-CoA) | 3-Oxotetradecanoyl-CoA + H+ + NADH <-> (S)-3-Hydroxytetradecanoyl-CoA + NAD+ | cytosol | 1.1.1.35 | ((HMPREF1386_RS05565 or HMPREF1386_RS03750 or EQW00_RS03020 [WP_002438397.1]) and unknown gene) or (HMPREF1386_RS05565 or HMPREF1386_RS03750 or EQW00_RS03020 [WP_002438397.1]) | -
HACD7: 3-hydroxyacyl-CoA dehydrogenase (3-oxohexadecanoyl-CoA) | 3-oxopalmitoyl-CoA(4-) + H+ + NADH <-> (S)-3-Hydroxyhexadecanoyl-CoA + NAD+ | cytosol | 1.1.1.35 | ((HMPREF1386_RS05565 or EQW00_RS03020 [WP_002438397.1] or HMPREF1386_RS03750) and unknown gene) or (HMPREF1386_RS05565 or EQW00_RS03020 [WP_002438397.1] or HMPREF1386_RS03750) | -
HACD9: 3-hydroxyacyl-CoA dehydrogenase (2-Methylacetoacetyl-CoA) | (2S,3S)-3-hydroxy-2-methylbutanoyl-CoA(4-) + NAD+ <-> 2-methylacetoacetyl-CoA(4-) + H+ + NADH | cytosol | 1.1.1.35 | ((EQW00_RS03020 [WP_002438397.1] or HMPREF1386_RS03750 or HMPREF1386_RS05565) and unknown gene) or (EQW00_RS03020 [WP_002438397.1] or HMPREF1386_RS03750 or HMPREF1386_RS05565) | -
HADPCOADH3: 3-hydroxyadipyl-CoA dehydrogenase (NADH) | (3S)-3-Hydroxyadipyl-CoA + NAD+ -> H+ + NADH + 3-Oxoadipyl-CoA | cytosol | 1.1.1.35 | ((EQW00_RS03020 [WP_002438397.1] or HMPREF1386_RS03750 or HMPREF1386_RS05565) and unknown gene) or (EQW00_RS03020 [WP_002438397.1] or HMPREF1386_RS03750 or HMPREF1386_RS05565) | -
KAS14: beta-ketoacyl-ACP synthase | Acetyl-ACP + H+ + Malonyl-[acyl-carrier protein] -> acyl carrier protein + Acetoacetyl-ACP + CO2 | cytosol | 2.3.1.41 | HMPREF1386_RS10790 and HMPREF1386_RS10795 | -
3OAR40: 3-oxoacyl-[acyl-carrier-protein] reductase (n-C4:0) | Acetoacetyl-ACP + H+ + NADPH <-> (3R)-3-Hydroxyacyl-[acyl-carrier protein] + NADP+ | cytosol | 1.1.1.100 | HMPREF1386_RS12425 or HMPREF1386_RS09730 | -
3HAD40: 3-hydroxyacyl-[acyl-carrier-protein] dehydratase (n-C4:0) | (3R)-3-Hydroxyacyl-[acyl-carrier protein] -> But-2-enoyl-[acyl-carrier protein] + H2O | cytosol | 4.2.1.59 | - | -
EAR40x: enoyl-[acyl-carrier-protein] reductase (NADH) (n-C4:0) | But-2-enoyl-[acyl-carrier protein] + H+ + NADH -> Butyryl-ACP (n-C4:0ACP) + NAD+ | cytosol | 1.3.1.9 | HMPREF1386_RS10655 | -
3OAS60: 3-oxoacyl-[acyl-carrier-protein] synthase (n-C6:0) | Butyryl-ACP (n-C4:0ACP) + H+ + Malonyl-[acyl-carrier protein] -> 3-Oxohexanoyl-[acyl-carrier protein] + acyl carrier protein + CO2 | cytosol | 2.3.1.41 | HMPREF1386_RS10795 and HMPREF1386_RS10790 | -
3OAR60: 3-oxoacyl-[acyl-carrier-protein] reductase (n-C6:0) | 3-Oxohexanoyl-[acyl-carrier protein] + H+ + NADPH <-> (R)-3-Hydroxyhexanoyl-[acyl-carrier protein] + NADP+ | cytosol | 1.1.1.100 | HMPREF1386_RS12425 or HMPREF1386_RS09730 | -
3HAD60: 3-hydroxyacyl-[acyl-carrier-protein] dehydratase (n-C6:0) | (R)-3-Hydroxyhexanoyl-[acyl-carrier protein] -> H2O + trans-Hex-2-enoyl-[acyl-carrier protein] | cytosol | 4.2.1.59 | - | -
EAR60x: enoyl-[acyl-carrier-protein] reductase (NADH) (n-C6:0) | H+ + NADH + trans-Hex-2-enoyl-[acyl-carrier protein] -> Hexanoyl-ACP (n-C6:0ACP) + NAD+ | cytosol | 1.3.1.9 | HMPREF1386_RS10655 | -
3OAS80: 3-oxoacyl-[acyl-carrier-protein] synthase (n-C8:0) | H+ + Hexanoyl-ACP (n-C6:0ACP) + Malonyl-[acyl-carrier protein] -> 3-Oxooctanoyl-[acyl-carrier protein] + acyl carrier protein + CO2 | cytosol | 2.3.1.41 | HMPREF1386_RS10790 and HMPREF1386_RS10795 | -
3OAR80: 3-oxoacyl-[acyl-carrier-protein] reductase (n-C8:0) | 3-Oxooctanoyl-[acyl-carrier protein] + H+ + NADPH <-> (R)-3-Hydroxyoctanoyl-[acyl-carrier protein] + NADP+ | cytosol | 1.1.1.100 | HMPREF1386_RS09730 or HMPREF1386_RS12425 | -
3HAD80: 3-hydroxyacyl-[acyl-carrier-protein] dehydratase (n-C8:0) | (R)-3-Hydroxyoctanoyl-[acyl-carrier protein] -> H2O + trans-Oct-2-enoyl-[acyl-carrier protein] | cytosol | 4.2.1.59 | - | -
EAR80x: enoyl-[acyl-carrier-protein] reductase (NADH) (n-C8:0) | H+ + NADH + trans-Oct-2-enoyl-[acyl-carrier protein] -> NAD+ + Octanoyl-ACP (n-C8:0ACP) | cytosol | 1.3.1.9 | HMPREF1386_RS10655 | -
3OAS100: 3-oxoacyl-[acyl-carrier-protein] synthase (n-C10:0) | H+ + Malonyl-[acyl-carrier protein] + Octanoyl-ACP (n-C8:0ACP) -> 3-Oxodecanoyl-[acyl-carrier protein] + acyl carrier protein + CO2 | cytosol | 2.3.1.41 | HMPREF1386_RS10790 and HMPREF1386_RS10795 | -
3OAR100: 3-oxoacyl-[acyl-carrier-protein] reductase (n-C10:0) | 3-Oxodecanoyl-[acyl-carrier protein] + H+ + NADPH <-> (R)-3-Hydroxydecanoyl-[acyl-carrier protein] + NADP+ | cytosol | 1.1.1.100 | HMPREF1386_RS09730 or HMPREF1386_RS12425 | -
3HAD100: 3-hydroxyacyl-[acyl-carrier-protein] dehydratase (n-C10:0) | (R)-3-Hydroxydecanoyl-[acyl-carrier protein] -> H2O + trans-Dec-2-enoyl-[acyl-carrier protein] | cytosol | 4.2.1.59 | - | -
EAR100x: enoyl-[acyl-carrier-protein] reductase (NADH) (n-C10:0) | H+ + NADH + trans-Dec-2-enoyl-[acyl-carrier protein] -> Decanoyl-ACP (n-C10:0ACP) + NAD+ | cytosol | 1.3.1.9 | HMPREF1386_RS10655 | -
3OAS120: 3-oxoacyl-[acyl-carrier-protein] synthase (n-C12:0) | Decanoyl-ACP (n-C10:0ACP) + H+ + Malonyl-[acyl-carrier protein] -> 3-Oxododecanoyl-[acyl-carrier protein] + acyl carrier protein + CO2 | cytosol | 2.3.1.41 | HMPREF1386_RS10795 and HMPREF1386_RS10790 | -
3OAR120: 3-oxoacyl-[acyl-carrier-protein] reductase (n-C12:0) | 3-Oxododecanoyl-[acyl-carrier protein] + H+ + NADPH <-> (R)-3-Hydroxydodecanoyl-[acyl-carrier protein] + NADP+ | cytosol | 1.1.1.100 | HMPREF1386_RS12425 or HMPREF1386_RS09730 | -
3HAD120: 3-hydroxyacyl-[acyl-carrier-protein] dehydratase (n-C12:0) | (R)-3-Hydroxydodecanoyl-[acyl-carrier protein] -> H2O + trans-Dodec-2-enoyl-[acyl-carrier protein] | cytosol | 4.2.1.59 | - | -
EAR120x: enoyl-[acyl-carrier-protein] reductase (NADH) (n-C12:0) | H+ + NADH + trans-Dodec-2-enoyl-[acyl-carrier protein] -> Dodecanoyl-ACP (n-C12:0ACP) + NAD+ | cytosol | 1.3.1.9 | HMPREF1386_RS10655 | -
3OAS140: 3-oxoacyl-[acyl-carrier-protein] synthase (n-C14:0) | Dodecanoyl-ACP (n-C12:0ACP) + H+ + Malonyl-[acyl-carrier protein] -> 3-Oxotetradecanoyl-[acyl-carrier protein] + acyl carrier protein + CO2 | cytosol | 2.3.1.41 | HMPREF1386_RS10795 and HMPREF1386_RS10790 | -
3OAR140: 3-oxoacyl-[acyl-carrier-protein] reductase (n-C14:0) | 3-Oxotetradecanoyl-[acyl-carrier protein] + H+ + NADPH <-> (R)-3-Hydroxytetradecanoyl-[acyl-carrier protein] + NADP+ | cytosol | 1.1.1.100 | HMPREF1386_RS12425 or HMPREF1386_RS09730 | -
3HAD140: 3-hydroxyacyl-[acyl-carrier-protein] dehydratase (n-C14:0) | (R)-3-Hydroxytetradecanoyl-[acyl-carrier protein] -> H2O + trans-Tetradec-2-enoyl-[acyl-carrier protein] | cytosol | 4.2.1.59 | - | -
EAR140x: enoyl-[acyl-carrier-protein] reductase (NADH) (n-C14:0) | H+ + NADH + trans-Tetradec-2-enoyl-[acyl-carrier protein] -> Myristoyl-ACP (n-C14:0ACP) + NAD+ | cytosol | 1.3.1.9 | HMPREF1386_RS10655 | -
3OAS160: 3-oxoacyl-[acyl-carrier-protein] synthase (n-C16:0) | H+ + Malonyl-[acyl-carrier protein] + Myristoyl-ACP (n-C14:0ACP) -> 3-Oxohexadecanoyl-[acyl-carrier protein] + acyl carrier protein + CO2 | cytosol | 2.3.1.41 | HMPREF1386_RS10795 and HMPREF1386_RS10790 | -
3OAR160: 3-oxoacyl-[acyl-carrier-protein] reductase (n-C16:0) | 3-Oxohexadecanoyl-[acyl-carrier protein] + H+ + NADPH <-> R-3-hydroxypalmitoyl-[acyl-carrier protein] + NADP+ | cytosol | 1.1.1.100 | HMPREF1386_RS09730 or HMPREF1386_RS12425 | -
3HAD160: 3-hydroxyacyl-[acyl-carrier-protein] dehydratase (n-C16:0) | R-3-hydroxypalmitoyl-[acyl-carrier protein] -> H2O + trans-Hexadec-2-enoyl-[acyl-carrier protein] | cytosol | 4.2.1.59 | - | -
EAR160x: enoyl-[acyl-carrier-protein] reductase (NADH) (n-C16:0) | H+ + NADH + trans-Hexadec-2-enoyl-[acyl-carrier protein] -> NAD+ + Palmitoyl-ACP (n-C16:0ACP) | cytosol | 1.3.1.9 | HMPREF1386_RS10655 | -
3OAS180: 3-oxoacyl-[acyl-carrier-protein] synthase (n-C18:0) | H+ + Malonyl-[acyl-carrier protein] + Palmitoyl-ACP (n-C16:0ACP) -> 3-Oxooctadecanoyl-[acyl-carrier protein] + acyl carrier protein + CO2 | cytosol | 2.3.1.41 | HMPREF1386_RS10795 and HMPREF1386_RS10790 | -
3OAR180: 3-oxoacyl-[acyl-carrier-protein] reductase (n-C18:0) | 3-Oxooctadecanoyl-[acyl-carrier protein] + H+ + NADPH <-> (R)-3-Hydroxyoctadecanoyl-[acyl-carrier protein] + NADP+ | cytosol | 1.1.1.100 | HMPREF1386_RS12425 or HMPREF1386_RS09730 | -
3HAD180: 3-hydroxyacyl-[acyl-carrier-protein] dehydratase (n-C18:0) | (R)-3-Hydroxyoctadecanoyl-[acyl-carrier protein] -> H2O + trans-octadec-2-enoyl-[acyl-carrier protein] | cytosol | 4.2.1.59 | - | -
EAR180x: enoyl-[acyl-carrier-protein] reductase (NADH) (n-C18:0) | H+ + NADH + trans-octadec-2-enoyl-[acyl-carrier protein] -> NAD+ + Octadecanoyl-ACP (n-C18:0ACP) | cytosol | 1.3.1.9 | HMPREF1386_RS10655 | -
RE0577C: Palmitoyl Coenzyme A Hydrolase | arachidyl coenzyme A + H2O <-> arachidate + CoA + H+ | cytosol | - | WP_001831194.1 | -

Genes: HMPREF1386_RS09730, HMPREF1386_RS12425, HMPREF1386_RS10790, HMPREF1386_RS10795, HMPREF1386_RS10655, HMPREF1386_RS03755, HMPREF1386_RS03860, EQW00_RS10915, HMPREF1386_RS12355, HMPREF1386_RS05565, HMPREF1386_RS03750, EQW00_RS03020, WP_001831194.1